Oxidative Phosphorylation in an organism or community that the file does not name
Subsystem of iEcE24377_1341 (pascalaldo/bigg_models_data), a genome-scale metabolic model of an organism or community that the file does not name. It holds 47 reactions and 85 genes.
The model file names no subsystems; reactions are grouped by the subsystem or pathway that their identifiers have in BiGG, VMH, KEGG or MetaCyc, so a group may be only a fragment of its pathway.

reaction | equation | compartment | EC | gene rule | PMID
ATP synthase (four protons for one ATP) (periplasm) | ADP [cytosol] + 4 H+ [periplasm] + Phosphate [cytosol] <-> ATP [cytosol] + H2O [cytosol] + 3 H+ [cytosol] | several | 3.6.3.14 | ((EcE24377A_4252 and EcE24377A_4253 and EcE24377A_4254) and (EcE24377A_4246 and EcE24377A_4247 and EcE24377A_4249 and EcE24377A_4250 and EcE24377A_4251) and EcE24377A_4255) or ((EcE24377A_4252 and EcE24377A_4253 and EcE24377A_4254) and (EcE24377A_4246 and EcE24377A_4247 and EcE24377A_4249 and EcE24377A_4250 and EcE24377A_4251)) | -
gamma-butyrobetainyl-CoA: carnitine CoA transferase | gamma-butyrobetainyl-CoA + L-Carnitine <-> L-Carnitinyl-CoA + gamma-butyrobetaine | cytosol | 2.8.3.21 | EcE24377A_0040 | -
carnitine-CoA racemase | L-Carnitinyl-CoA <-> D-carnitinyl-CoA | cytosol | 5.1.1 | EcE24377A_0038 | -
crotonobetainyl-CoA: carnitine CoA transferase | L-Carnitine + crotonobetainyl-CoA <-> L-Carnitinyl-CoA + crotonobetaine | cytosol | 2.8.3.21 | EcE24377A_0040 | -
Carnityl-CoA dehydratse | L-Carnitinyl-CoA <-> crotonobetainyl-CoA + H2O | cytosol | 4.2.1.149 | EcE24377A_0038 | -
Crotonobetaine-CoA Ligase | ATP + CoA + crotonobetaine -> ADP + crotonobetainyl-CoA + Phosphate | cytosol | - | EcE24377A_0039 | -
Carnitine-CoA Ligase | ATP + CoA + L-Carnitine -> ADP + L-Carnitinyl-CoA + Phosphate | cytosol | - | EcE24377A_0039 | -
D-Carnitine-CoA Ligase | ATP + CoA + D-Carnitine -> ADP + D-carnitinyl-CoA + Phosphate | cytosol | - | EcE24377A_0039 | -
cytochrome oxidase bd (ubiquinol-8: 2 protons) (periplasm) | 2 H+ [cytosol] + 0.5 O2 [cytosol] + Ubiquinol-8 [cytosol] -> H2O [cytosol] + 2 H+ [periplasm] + Ubiquinone-8 [cytosol] | several | - | (EcE24377A_1093 and EcE24377A_1094) or (EcE24377A_0761 and EcE24377A_0762) | -
cytochrome oxidase bo3 (ubiquinol-8: 4 protons) (periplasm) | 4 H+ [cytosol] + 0.5 O2 [cytosol] + Ubiquinol-8 [cytosol] -> H2O [cytosol] + 4 H+ [periplasm] + Ubiquinone-8 [cytosol] | several | - | EcE24377A_0464 and EcE24377A_0465 and EcE24377A_0466 and EcE24377A_0467 | -
formate dehydrogenase (quinone-8) (periplasm) | Formate [periplasm] + 2 H+ [cytosol] + Ubiquinone-8 [cytosol] -> CO2 [periplasm] + H+ [periplasm] + Ubiquinol-8 [cytosol] | several | - | (EcE24377A_4421 and EcE24377A_4422 and EcE24377A_1655) or (EcE24377A_1655 and EcE24377A_1657 and EcE24377A_1658) | -
glycerol-3-phosphate dehydrogenase (ubiquinone-8) | Glycerol 3-phosphate + Ubiquinone-8 -> Dihydroxyacetone phosphate + Ubiquinol-8 | cytosol | - | (EcE24377A_2539 and EcE24377A_2540 and EcE24377A_2541) or EcE24377A_3902 | -
Glucose dehydrogenase (ubiquinone-8 as acceptor) (periplasm) | D-Glucose [periplasm] + H2O [periplasm] + Ubiquinone-8 [cytosol] -> D-Gluconate [periplasm] + H+ [periplasm] + Ubiquinol-8 [cytosol] | several | - | EcE24377A_0126 or EcE24377A_0909 | -
hydrogenase (ubiquinone-8: 2 protons) (periplasm) | H2 [cytosol] + 2 H+ [cytosol] + Ubiquinone-8 [cytosol] -> 2 H+ [periplasm] + Ubiquinol-8 [cytosol] | several | - | (EcE24377A_1087 and EcE24377A_1088 and EcE24377A_1089) or (EcE24377A_3463 and EcE24377A_3464 and EcE24377A_3465 and EcE24377A_3466) or (EcE24377A_3007 and EcE24377A_3008 and EcE24377A_2769 and EcE24377A_3010 and EcE24377A_3011 and EcE24377A_3012) | -
D-lactate dehydrogenase | D-Lactate + Ubiquinone-8 -> Pyruvate + Ubiquinol-8 | cytosol | - | EcE24377A_2423 | -
pyruvate oxidase | H2O + Pyruvate + Ubiquinone-8 -> Acetate + CO2 + Ubiquinol-8 | cytosol | - | EcE24377A_0944 | -
NADH dehydrogenase (ubiquinone-8 & 3 protons) (periplasm) | 4 H+ [cytosol] + NADH [cytosol] + Ubiquinone-8 [cytosol] -> 3 H+ [periplasm] + NAD+ [cytosol] + Ubiquinol-8 [cytosol] | several | 1.6.5.3 | EcE24377A_2569 and EcE24377A_2570 and EcE24377A_2571 and EcE24377A_2572 and EcE24377A_2573 and EcE24377A_2574 and EcE24377A_2575 and EcE24377A_2576 and EcE24377A_2577 and EcE24377A_2578 and EcE24377A_2579 and EcE24377A_2580 and EcE24377A_2581 | -
NADH dehydrogenase (ubiquinone-8 ) | H+ + NADH + Ubiquinone-8 -> NAD+ + Ubiquinol-8 | cytosol | - | EcE24377A_1231 | -
NADPH Quinone Reductase (Ubiquinone-8) | H+ + NADPH + Ubiquinone-8 -> NADP+ + Ubiquinol-8 | cytosol | - | EcE24377A_3492 | -
NAD transhydrogenase | NAD+ + NADPH -> NADH + NADP+ | cytosol | 1.6.1.1, 1.6.1.2, 1.6.1.3 | EcE24377A_4502 or (EcE24377A_1809 and EcE24377A_1810) | -
Nitrate reductase (Ubiquinol-8) (periplasm) | 2 H+ [cytosol] + Nitrate [cytosol] + Ubiquinol-8 [cytosol] -> H2O [cytosol] + 2 H+ [periplasm] + Nitrite [cytosol] + Ubiquinone-8 [cytosol] | several | - | (EcE24377A_1646 and EcE24377A_1647 and EcE24377A_1376 and EcE24377A_1375) or (EcE24377A_1375 and EcE24377A_1376 and EcE24377A_1377 and EcE24377A_1378) | -
nitrite Reductase (NADH) | 5 H+ + 3 NADH + Nitrite -> 2 H2O + 3 NAD+ + Ammonium | cytosol | 1.7.1.15, 1.7.1.4 | EcE24377A_3835 and EcE24377A_3836 | -
quinol monooxygenase (Ubiquinol-8) | 2 O2 + Ubiquinol-8 -> 2 H+ + 2 Superoxide anion + Ubiquinone-8 | cytosol | - | EcE24377A_3493 | -
succinate dehydrogenase (irreversible) | Ubiquinone-8 + Succinate -> Fumarate + Ubiquinol-8 | cytosol | - | EcE24377A_0748 and EcE24377A_0749 and EcE24377A_0750 and EcE24377A_0751 | -
NAD(P) transhydrogenase (periplasm) | 2 H+ [periplasm] + NADH [cytosol] + NADP+ [cytosol] -> 2 H+ [cytosol] + NAD+ [cytosol] + NADPH [cytosol] | several | 1.6.1.1 | EcE24377A_1809 and EcE24377A_1810 | -
thioredoxin reductase (NADPH) | H+ + NADPH + Oxidized thioredoxin -> NADP+ + Reduced thioredoxin | cytosol | 1.6.4.5, 1.8.1.9 | (EcE24377A_4292 and EcE24377A_0962) or (EcE24377A_0962 and EcE24377A_2869) | -
cytochrome oxidase bd (menaquinol-8: 2 protons) (periplasm) | 2 H+ [cytosol] + Menaquinol 8 [cytosol] + 0.5 O2 [cytosol] -> H2O [cytosol] + 2 H+ [periplasm] + Menaquinone 8 [cytosol] | several | - | EcE24377A_1093 and EcE24377A_1094 | -
Formate Dehydrogenase (menaquinone-8) (periplasm) | Formate [periplasm] + 2 H+ [cytosol] + Menaquinone 8 [cytosol] -> CO2 [periplasm] + H+ [periplasm] + Menaquinol 8 [cytosol] | several | - | (EcE24377A_1655 and EcE24377A_1657 and EcE24377A_1658) or (EcE24377A_4421 and EcE24377A_4422 and EcE24377A_1655) | -
Dimethyl sulfoxide reductase (Menaquinol 8) | Dimethyl sulfoxide + Menaquinol 8 -> Dimethyl sulfide + H2O + Menaquinone 8 | cytosol | - | EcE24377A_0969 and EcE24377A_0971 and EcE24377A_0972 | -
glycerol-3-phosphate dehydrogenase (menaquinone-8) | Glycerol 3-phosphate + Menaquinone 8 -> Dihydroxyacetone phosphate + Menaquinol 8 | cytosol | - | EcE24377A_2539 and EcE24377A_2540 and EcE24377A_2541 | -
Nitrate reductase (Menaquinol-8) (periplasm) | 2 H+ [cytosol] + Menaquinol 8 [cytosol] + Nitrate [cytosol] -> H2O [cytosol] + 2 H+ [periplasm] + Menaquinone 8 [cytosol] + Nitrite [cytosol] | several | - | (EcE24377A_1646 and EcE24377A_1647 and EcE24377A_1376 and EcE24377A_1375) or (EcE24377A_1375 and EcE24377A_1376 and EcE24377A_1377 and EcE24377A_1378) | -
Hydrogenase (menaquinone8: 2 protons) (periplasm) | H2 [cytosol] + 2 H+ [cytosol] + Menaquinone 8 [cytosol] -> 2 H+ [periplasm] + Menaquinol 8 [cytosol] | several | - | (EcE24377A_1087 and EcE24377A_1088 and EcE24377A_1089) or (EcE24377A_3463 and EcE24377A_3464 and EcE24377A_3465 and EcE24377A_3466) | -
quinol monooxygenase (menaquinol 8) | Menaquinol 8 + 2 O2 -> 2 H+ + Menaquinone 8 + 2 Superoxide anion | cytosol | - | EcE24377A_3493 | -
NADH dehydrogenase (menaquinone-8 & 0 protons) | H+ + Menaquinone 8 + NADH -> Menaquinol 8 + NAD+ | cytosol | - | EcE24377A_1231 | -
Trimethylamine N-oxide reductase (menaquinol 8) | H+ + Menaquinol 8 + Trimethylamine N-oxide -> H2O + Menaquinone 8 + trimethylamine | cytosol | - | EcE24377A_0969 and EcE24377A_0971 and EcE24377A_0972 | -
NADH dehydrogenase (menaquinone-8 & 3 protons) (periplasm) | 4 H+ [cytosol] + Menaquinone 8 [cytosol] + NADH [cytosol] -> 3 H+ [periplasm] + Menaquinol 8 [cytosol] + NAD+ [cytosol] | several | 1.6.5.3 | EcE24377A_2569 and EcE24377A_2570 and EcE24377A_2571 and EcE24377A_2572 and EcE24377A_2573 and EcE24377A_2574 and EcE24377A_2575 and EcE24377A_2576 and EcE24377A_2577 and EcE24377A_2578 and EcE24377A_2579 and EcE24377A_2580 and EcE24377A_2581 | -
Trimethylamine N-oxide reductase (menaquinol 8) (periplasm) | H+ [periplasm] + Menaquinol 8 [cytosol] + Trimethylamine N-oxide [periplasm] -> H2O [periplasm] + Menaquinone 8 [cytosol] + trimethylamine [periplasm] | several | - | EcE24377A_1113 and EcE24377A_1114 | -
NADPH Quinone Reductase (Menaquinone-8) | H+ + Menaquinone 8 + NADPH -> Menaquinol 8 + NADP+ | cytosol | - | EcE24377A_3492 | -
Dimethyl sulfoxide reductase (Menaquinol 8) (periplasm) | Dimethyl sulfoxide [periplasm] + Menaquinol 8 [cytosol] -> Dimethyl sulfide [periplasm] + H2O [periplasm] + Menaquinone 8 [cytosol] | several | - | - | -
Dimethyl sulfoxide reductase (Demethylmenaquinol 8) | 2-Demethylmenaquinol 8 + Dimethyl sulfoxide -> 2-Demethylmenaquinone 8 + Dimethyl sulfide + H2O | cytosol | - | EcE24377A_0969 and EcE24377A_0971 and EcE24377A_0972 | -
glycerol-3-phosphate dehydrogenase (demethylmenaquinone-8) | 2-Demethylmenaquinone 8 + Glycerol 3-phosphate -> 2-Demethylmenaquinol 8 + Dihydroxyacetone phosphate | cytosol | 1.1.99.5 | EcE24377A_2539 and EcE24377A_2540 and EcE24377A_2541 | -
Trimethylamine N-oxide reductase (demethylmenaquinol 8) | 2-Demethylmenaquinol 8 + H+ + Trimethylamine N-oxide -> 2-Demethylmenaquinone 8 + H2O + trimethylamine | cytosol | - | EcE24377A_0969 and EcE24377A_0971 and EcE24377A_0972 | -
Hydrogenase (Demethylmenaquinone-8: 2 protons) (periplasm) | 2-Demethylmenaquinone 8 [cytosol] + H2 [cytosol] + 2 H+ [cytosol] -> 2-Demethylmenaquinol 8 [cytosol] + 2 H+ [periplasm] | several | 1.18.99.1 | (EcE24377A_1087 and EcE24377A_1088 and EcE24377A_1089) or (EcE24377A_3463 and EcE24377A_3464 and EcE24377A_3465 and EcE24377A_3466) | -
Trimethylamine N-oxide reductase (demethylmenaquinol 8) (periplasm) | 2-Demethylmenaquinol 8 [cytosol] + H+ [periplasm] + Trimethylamine N-oxide [periplasm] -> 2-Demethylmenaquinone 8 [cytosol] + H2O [periplasm] + trimethylamine [periplasm] | several | - | EcE24377A_1113 and EcE24377A_1114 | -
NADH dehydrogenase (demethylmenaquinone-8 & 3 protons) (periplasm) | 2-Demethylmenaquinone 8 [cytosol] + 4 H+ [cytosol] + NADH [cytosol] -> 2-Demethylmenaquinol 8 [cytosol] + 3 H+ [periplasm] + NAD+ [cytosol] | several | 1.6.5.3 | EcE24377A_2569 and EcE24377A_2570 and EcE24377A_2571 and EcE24377A_2572 and EcE24377A_2573 and EcE24377A_2574 and EcE24377A_2575 and EcE24377A_2576 and EcE24377A_2577 and EcE24377A_2578 and EcE24377A_2579 and EcE24377A_2580 and EcE24377A_2581 | -
NADH dehydrogenase (demethylmenaquinone-8 & 0 protons) | 2-Demethylmenaquinone 8 + H+ + NADH -> 2-Demethylmenaquinol 8 + NAD+ | cytosol | - | EcE24377A_1231 | -
NADPH Quinone Reductase (2-Demethylmenaquinone-8) | 2-Demethylmenaquinone 8 + H+ + NADPH -> 2-Demethylmenaquinol 8 + NADP+ | cytosol | - | EcE24377A_3492 | -